Path2Models BMID000000142091: Isoquinoline alkaloid biosynthesis
Organism: Natronobacterium gregoryi (strain ATCC 43098 / CCM 3738 / NCIMB 2189 / SP2)
5 reactions and 5 genes.
The model assigns no subsystems; reactions are grouped by the KEGG pathway of their KEGG reaction, so a group may be only a fragment of its pathway. Arrows are two-way because the pipeline did not curate directions.

- H(+) + L-dopa zwitterion ⇌ CO(2) + dopamine in the intracellular. 3,4-Dihydroxy-L-phenylalanine carboxy-lyase (EC 4.1.1.25, 4.1.1.28), encoded by mfnA [Natgr_3048].
- H(+) + L-tyrosine zwitterion ⇌ CO(2) + tyramine in the intracellular. L-tyrosine carboxy-lyase (tyramine-forming) (EC 4.1.1.25, 4.1.1.28), encoded by mfnA [Natgr_3048].
- H2O + dopamine + dioxygen ⇌ 3,4-dihydroxyphenylacetaldehyde + NH4(+) + hydrogen peroxide in the intracellular. 4-(2-Aminoethyl)-1,2-benzenediol:oxygen oxidoreductase(deaminating)(flavin-containing) (EC 1.4.3.21, 1.4.3.4, 1.4.3.6, 1.4.9.2), encoded by NATGR_RS03775 [Natgr_0788].
- H(+) + H2O + dioxygen + L-tyrosine zwitterion ⇌ H(+) + NH4(+) + 3-(4-hydroxyphenyl)pyruvate + hydrogen peroxide in the intracellular. L-Tyrosine:oxygen oxidoreductase (deaminating) (EC 1.4.3.2), encoded by NATGR_RS04205 [Natgr_0871] or NATGR_RS14280 [Natgr_2941] or hisC [Natgr_3600].
- 2-oxoglutarate + L-tyrosine zwitterion ⇌ 3-(4-hydroxyphenyl)pyruvate + L-glutamate in the intracellular. L-tyrosine:2-oxoglutarate aminotransferase (EC 2.6.1.1, 2.6.1.5, 2.6.1.57, 2.6.1.9), encoded by NATGR_RS04205 [Natgr_0871] or NATGR_RS14280 [Natgr_2941] or hisC [Natgr_3600].

Genes: NATGR_RS03775, mfnA, NATGR_RS04205, NATGR_RS14280, hisC